Pyruvate metabolism in Salmonella enterica subsp enterica serovar Agona str 20 H 06
Subsystem of AGORA2 Salmonella enterica subsp enterica serovar Agona str 20 H 06, a genome-scale metabolic model of Salmonella enterica subsp enterica serovar Agona str 20 H 06, version 2.01. It holds 33 reactions and 64 genes.

reaction | equation | compartment | EC | gene rule | PMID
2HAGH: S-(2-Hydroxyacyl)glutathione hydrolase | H2O + S-(2-Hydroxyacyl)glutathione <=> 2-Hydroxy carboxylate + Reduced glutathione | cytosol | - | WP_000286123.1 | -
LGTHL: Lactoylglutathione Lyase | Reduced glutathione + methylglyoxal => (R)-S-lactoylglutathionate(1-) | cytosol | 4.4.1.5 | WP_001237787.1 or SA20_RS11770 | -
GLYOX: Hydroxyacylglutathione Hydrolase | H2O + (R)-S-lactoylglutathionate(1-) => Reduced glutathione + H+ + D-lactate | cytosol | 3.1.2.6 | (SA20_RS23225 or WP_001052773.1) or WP_000286123.1 | -
D_LACD: D-Lactate dehydrogenase irreversible | 2 Ferricytochrome c + D-lactate => 2 Ferrocytochrome C + 2 H+ + Pyruvate | cytosol | 1.1.2.4, 1.1.2.5 | WP_000095234.1 or SA20_RS16835 or SA20_RS26820 | -
ACHBS: 2-aceto-2-hydroxybutanoate synthase | 2-Oxobutanoate + H+ + Pyruvate => (S)-2-Aceto-2-hydroxybutanoate + CO2 | cytosol | 2.2.1.6 | WP_000168438.1 | -
ACTLDCCL: acetylenedicarboxylate carboxy-lyase (pyruvate-forming) | Acetylenedicarboxylate + H2O + H+ <=> CO2 + Pyruvate | cytosol | - | WP_001173237.1 | -
LDH_D: D-Lactate Dehydrogenase | D-lactate + NAD+ <=> H+ + NADH + Pyruvate | cytosol | 1.1.1.28 | (SA20_RS26820 or WP_000095234.1 or SA20_RS16835) or (SA20_RS26820 or WP_000095234.1 or SA20_RS16835) | -
PFL: pyruvate formate lyase | CoA + Pyruvate => Acetyl-CoA + Formate | cytosol | 2.3.1.54 | (SA20_RS24375 or SA20_RS21050 or SA20_RS26555) or (SA20_RS24370 or SA20_RS21040) | -
ACALD: acetaldehyde dehydrogenase (acetylating) | Acetaldehyde + CoA + NAD+ <=> Acetyl-CoA + H+ + NADH | cytosol | 1.2.1.10 | SA20_RS17340 or SA20_RS19675 | -
ACCOACL: Acetyl-CoA:carbon-dioxide ligase (ADP-forming) | Acetyl-CoA + Carboxybiotin-carboxyl-carrier protein => Holocarboxylase (biotin covalent bound to Lys residue of apoC) + Malonyl-CoA | cytosol | 6.4.1.2 | SA20_RS28055 and SA20_RS08810 | -
POR4: Pyruvate-flavodoxin oxidoreductase (EC 1.2.7.-) | Acetyl-CoA + CO2 + Reduced ferredoxin <=> CoA + Oxidized ferredoxin + H+ + Pyruvate | cytosol | 1.2.7.1 | SA20_RS16850 | -
POX: pyruvate oxidase | H2O + Pyruvate + Ubiquinone-8 => Acetate + CO2 + Ubiquinol-8 | cytosol | 1.2.2.2 | SA20_RS24145 | -
ACKr: acetate kinase | Acetate + ATP <=> Acetyl phosphate + ADP | cytosol | 2.7.2.1 | (SA20_RS26560 or WP_000095689.1 or SA20_RS08955) or (WP_000120647.1 or SA20_RS26560 or WP_001001854.1) | -
ACYP_2: acylphosphatase (2) | Acetyl phosphate + H2O => Acetate + H+ + phosphate | cytosol | 3.6.1.7 | SA20_RS21340 | -
PPIACPT: Pyrophosphate:acetate phosphotransferase | Acetate + Diphosphate => Acetyl phosphate + phosphate | cytosol | - | WP_000855343.1 or SA20_RS13390 or SA20_RS19995 or WP_000428749.1 | -
PTAr: phosphotransacetylase | Acetyl-CoA + phosphate <=> Acetyl phosphate + CoA | cytosol | 2.3.1.8 | WP_000086692.1 or SA20_RS08950 | -
PYRDC: pyruvate decarboxylase | H+ + Pyruvate => Acetaldehyde + CO2 | cytosol | 4.1.1.1 | SA20_RS08625 or SA20_RS08625 | -
PYROX: pyruvate oxidase | H+ + O2 + phosphate + Pyruvate => Acetyl phosphate + CO2 + Hydrogen peroxide | cytosol | 1.2.3.3 | WP_000815324.1 | -
LDH_D2: D-lactate dehydrogenase | D-lactate + Ubiquinone-8 => Pyruvate + Ubiquinol-8 | cytosol | 1.1.2.4 | SA20_RS26820 or SA20_RS16835 or WP_000095234.1 | -
AACGLYDH: aldehyde dehydrogenase (aminoacetaldehyde, nad[c]) | Aminoacetaldehyde + H2O + NAD+ <=> Glycine + 2 H+ + NADH | cytosol | 1.2.1.3 | SA20_RS10610 or WP_001097674.1 or WP_001075642.1 or WP_000985847.1 or WP_000153505.1 or WP_000183988.1 | -
ACTNR: (R)-Acetoin racemase | (R)-Acetoin <=> (S)-Acetoin | cytosol | - | WP_000816286.1 or SA20_RS28905 or SA20_RS22970 | -
AKGS: 2-Oxogluterate synthase | CO2 + NADH + Succinyl-CoA => 2-Oxoglutarate + CoA + NAD+ | cytosol | 1.2.4.2, 1.8.1.4, 2.3.1.61 | SA20_RS19205 or SA20_RS19200 or WP_000972961.1 | -
ALCD19: alcohol dehydrogenase (glycerol) | D-Glyceraldehyde + H+ + NADH <=> Glycerol + NAD+ | cytosol | 1.1.1.1 | SA20_RS17340 or SA20_RS16425 or SA20_RS13295 or WP_000152567.1 or WP_000864936.1 | -
HEDCHL: 2-Hydroxyethylenedicarboxylate hydro-lyase | enol-Oxaloacetate <=> Acetylenedicarboxylate + H2O | cytosol | - | WP_001173237.1 | -
LCADi: Lactaldehyde Dehydrogenase | H2O + (S)-lactaldehyde + NAD+ => 2 H+ + L-lactate + NADH | cytosol | 1.2.1.22 | SA20_RS14210 or SA20_RS22790 | -
LACL: S lactate acetaldehyde lyase formate forming | L-lactate => Acetaldehyde + Formate | cytosol | - | SA20_RS27495 | -
L_LACD: L-Lactate dehydrogenase, irreversible | 2 Ferricytochrome c + L-lactate => 2 Ferrocytochrome C + 2 H+ + Pyruvate | cytosol | - | SA20_RS24060 | -
L_LACD2: L-Lactate dehydrogenase (ubiquinone) | L-lactate + Ubiquinone-8 => Pyruvate + Ubiquinol-8 | cytosol | 1.1.2.3 | SA20_RS24060 | -
L_LACD3: L-Lactate dehydrogenase (menaquinone) | L-lactate + Menaquinone 8 => Menaquinol 8 + Pyruvate | cytosol | 1.1.2.3 | SA20_RS24060 | -
LCAR2: Lactaldehyde reductase (glycolaldehyde) | glycolaldehyde + H+ + NADH <=> 1,2-Ethanediol + NAD+ | cytosol | - | WP_000009261.1 or SA20_RS09865 or WP_000013562.1 | -
ME2: Malic Enzyme (NADP) | L-malate + NADP+ => CO2 + NADPH + Pyruvate | cytosol | 1.1.1.40 | SA20_RS19635 or WP_000344299.1 | -
MGSA: Methylglyoxal Synthase | Dihydroxyacetone phosphate => methylglyoxal + phosphate | cytosol | 4.2.3.3 | SA20_RS21305 or WP_000424187.1 | -
PPC: phosphoenolpyruvate carboxylase | CO2 + H2O + Phosphoenolpyruvate => H+ + Oxaloacetate + phosphate | cytosol | 4.1.1.31 | WP_001005548.1 or SA20_RS23135 | -

Genes: WP_000286123.1, SA20_RS10610, WP_001097674.1, WP_001075642.1, WP_000985847.1, WP_000153505.1, WP_000183988.1, SA20_RS17340, SA20_RS19675, SA20_RS28055, SA20_RS08810, WP_000168438.1, SA20_RS26560, WP_000095689.1, SA20_RS08955, WP_000120647.1, WP_001001854.1, WP_001173237.1, WP_000816286.1, SA20_RS28905, SA20_RS22970, SA20_RS21340, SA20_RS19205, SA20_RS19200, WP_000972961.1, SA20_RS16425, SA20_RS13295, WP_000152567.1, WP_000864936.1, WP_000095234.1, SA20_RS16835, SA20_RS26820, SA20_RS23225, WP_001052773.1, SA20_RS27495, SA20_RS14210, SA20_RS22790, WP_000009261.1, SA20_RS09865, WP_000013562.1, WP_001237787.1, SA20_RS11770, SA20_RS24060, SA20_RS19635, WP_000344299.1, SA20_RS21305, WP_000424187.1, SA20_RS24375, SA20_RS21050, SA20_RS26555, SA20_RS24370, SA20_RS21040, SA20_RS16850, SA20_RS24145, WP_001005548.1, SA20_RS23135, WP_000855343.1, SA20_RS13390, SA20_RS19995, WP_000428749.1, WP_000086692.1, SA20_RS08950, SA20_RS08625, WP_000815324.1